Tryptophan metabolism in Clostridium sp Marseille P2538
Subsystem of AGORA2 Clostridium sp Marseille P2538, a genome-scale metabolic model of Clostridium sp Marseille P2538, version 2.01. It holds 3 reactions and 5 genes.

1. 3-Hydroxy-L-Kynurenine Hydrolase (HKYNH), EC 3.7.1.3
   H2O + 3-hydroxy-L-kynurenine => 3-hydroxyanthranilate + L-alanine  (cytosol)
   Genes: BN6689_RS14785

2. indolepyruvate ferredoxin oxidoreductase (IOR)
   CoA + Oxidized ferredoxin + H+ + Indolepyruvate <=> CO2 + Reduced ferredoxin + S-2-(indol-3-yl)acetyl-CoA  (cytosol)
   Genes: (BN6689_RS13360 or BN6689_RS06030) or (BN6689_RS13365 or BN6689_RS06025)

3. Kynureninase (KYN), EC 3.7.1.3
   L-kynurenine + H2O => L-alanine + anthranilate + H+  (cytosol)
   Genes: BN6689_RS14785